Pathway: Carbon metabolism - Psychrobacter sp. DAB_AL43B
KEGG pathway psyc01200
Organism: Psychrobacter sp. DAB_AL43B (Prokaryotes > Bacteria > other Gammaproteobacteria > Psychrobacter)
The steps and any description are KEGG's general ones. This genome's genes are matched to them by orthology.
Class: Pathway map

Carbon metabolism is the most basic aspect of life. This map presents an overall view of central carbon metabolism, where the number of carbons is shown for each compound denoted by a circle, excluding a cofactor (CoA, CoM, THF, or THMPT) that is replaced by an asterisk. The map contains carbon utilization pathways of glycolysis (map00010), pentose phosphate pathway (map00030), and citrate cycle (map00020), and six known carbon fixation pathways (map00710 and map00720) as well as some pathways of methane metabolism (map00680). The six carbon fixation pathways are: (1) reductive pentose phosphate cycle (Calvin cycle) in plants and cyanobacteria that perform oxygenic photosynthesis, (2) reductive citrate cycle in photosynthetic green sulfur bacteria and some chemolithoautotrophs, (3) 3-hydroxypropionate bi-cycle in photosynthetic green nonsulfur bacteria, two variants of 4-hydroxybutyrate pathways in Crenarchaeota called (4) hydroxypropionate-hydroxybutyrate cycle and (5) dicarboxylate-hydroxybutyrate cycle, and (6) reductive acetyl-CoA pathway in methanogenic bacteria.

Citrate cycle (TCA cycle, Krebs cycle) (module M00009, complete in this genome)
1) Acetyl-CoA + Oxaloacetate <=> Citrate. Citrate + CoA <=> Acetyl-CoA + H2O + Oxaloacetate (R00351, EC 2.3.3.1, 2.3.3.5). Catalysed by citrate synthase: gltA (DABAL43B_0117); 2-methylcitrate synthase: prpC (DABAL43B_1464).
2) Citrate => Isocitrate. Citrate <=> cis-Aconitate + H2O (R01325, EC 4.2.1.3). Catalysed by aconitate hydratase: acnA3 (DABAL43B_2692); aconitate hydratase 2 / 2-methylisocitrate dehydratase: acnB (DABAL43B_0906). Then: Isocitrate <=> cis-Aconitate + H2O (R01900, EC 4.2.1.3). Catalysed by aconitate hydratase: acnA3; aconitate hydratase 2 / 2-methylisocitrate dehydratase: acnB. Alternatively: Citrate <=> Isocitrate (R01324, EC 4.2.1.3). Catalysed by aconitate hydratase: acnA3; aconitate hydratase 2 / 2-methylisocitrate dehydratase: acnB.
3) Isocitrate => 2-Oxoglutarate. Isocitrate + NADP+ <=> Oxalosuccinate + NADPH + H+ (R01899, EC 1.1.1.42). Catalysed by isocitrate dehydrogenase: icd (DABAL43B_0367), icd2 (DABAL43B_0368). Then: Oxalosuccinate <=> 2-Oxoglutarate + CO2 (R00268, EC 1.1.1.42). Catalysed by isocitrate dehydrogenase: icd, icd2. Alternatively: Isocitrate + NADP+ <=> 2-Oxoglutarate + CO2 + NADPH + H+ (R00267, EC 1.1.1.42). Catalysed by isocitrate dehydrogenase: icd, icd2.
4) 2-Oxoglutarate + Enzyme N6-(lipoyl)lysine => [Dihydrolipoyllysine-residue succinyltransferase] S-succinyldihydrolipoyllysine. 2-Oxoglutarate + Thiamin diphosphate <=> 3-Carboxy-1-hydroxypropyl-ThPP + CO2 (R00621, EC 1.2.4.2). Catalysed by 2-oxoglutarate dehydrogenase E1 component: sucA (DABAL43B_0122). Then: 3-Carboxy-1-hydroxypropyl-ThPP + Enzyme N6-(lipoyl)lysine <=> [Dihydrolipoyllysine-residue succinyltransferase] S-succinyldihydrolipoyllysine + Thiamin diphosphate (R03316, EC 1.2.4.2). Catalysed by 2-oxoglutarate dehydrogenase E1 component: sucA. Alternatively: 2-Oxoglutarate + Enzyme N6-(lipoyl)lysine <=> [Dihydrolipoyllysine-residue succinyltransferase] S-succinyldihydrolipoyllysine + CO2 (R01700, EC 1.2.4.2). Catalysed by 2-oxoglutarate dehydrogenase E1 component: sucA.
5) [Dihydrolipoyllysine-residue succinyltransferase] S-succinyldihydrolipoyllysine => Succinyl-CoA + Enzyme N6-(dihydrolipoyl)lysine. Succinyl-CoA + Enzyme N6-(dihydrolipoyl)lysine <=> CoA + [Dihydrolipoyllysine-residue succinyltransferase] S-succinyldihydrolipoyllysine (R02570, EC 2.3.1.61). Catalysed by 2-oxoglutarate dehydrogenase E2 component (dihydrolipoamide succinyltransferase): sucB (DABAL43B_0123).
6) Enzyme N6-(dihydrolipoyl)lysine => Enzyme N6-(lipoyl)lysine. Enzyme N6-(dihydrolipoyl)lysine + NAD+ <=> Enzyme N6-(lipoyl)lysine + NADH + H+ (R07618, EC 1.8.1.4). Catalysed by dihydrolipoyl dehydrogenase: lpd (DABAL43B_0124), DABAL43B_0930.
7) Succinyl-CoA <=> Succinate. ATP + Succinate + CoA <=> ADP + Orthophosphate + Succinyl-CoA (R00405, EC 6.2.1.5). Catalysed by succinyl-CoA synthetase alpha subunit: sucD (DABAL43B_0126); succinyl-CoA synthetase beta subunit: sucC (DABAL43B_0125). Alternatively: Succinyl-CoA + Acetate <=> Acetyl-CoA + Succinate (R10343, EC 2.8.3.18). Catalysed by succinyl-CoA:acetate CoA-transferase: cat1 (DABAL43B_1591).
8) Succinate <=> Fumarate. Quinone + Succinate <=> Hydroquinone + Fumarate (R02164, EC 1.3.5.1). Catalysed by succinate dehydrogenase flavoprotein subunit: sdhA (DABAL43B_0120); succinate dehydrogenase iron-sulfur subunit: sdhB1 (DABAL43B_0121), sdhB3 (DABAL43B_1149); succinate dehydrogenase cytochrome b subunit: sdhC (DABAL43B_0118); succinate dehydrogenase membrane anchor subunit: sdhD (DABAL43B_0119).
9) Fumarate <=> (S)-Malate. (S)-Malate <=> Fumarate + H2O (R01082, EC 4.2.1.2). Catalysed by fumarate hydratase, class II: fumC (DABAL43B_2175).
10) (S)-Malate <=> Oxaloacetate. (S)-Malate + NAD+ <=> Oxaloacetate + NADH + H+ (R00342, EC 1.1.1.37). Catalysed by malate dehydrogenase: mdh (DABAL43B_2341).

Methylcitrate cycle (module M00982, complete in this genome)
1) Oxaloacetate + Propanoyl-CoA <=> 2-Methylcitrate. 2-Methylcitrate + CoA <=> Propanoyl-CoA + Oxaloacetate + H2O (R00931, EC 2.3.3.5). Catalysed by 2-methylcitrate synthase: prpC.
2) 2-Methylcitrate => 2-Methyl-trans-aconitate. 2-Methylcitrate <=> 2-Methyl-trans-aconitate + H2O (R11263, EC 4.2.1.117). Catalysed by 2-methylcitrate dehydratase (2-methyl-trans-aconitate forming): acnA1 (DABAL43B_1466).
3) 2-Methyl-trans-aconitate <=> (Z)-But-2-ene-1,2,3-tricarboxylate (R11264, EC 5.3.3.-). Catalysed by 2-methylaconitate isomerase: prpF (DABAL43B_1469).
  Alternative to steps 2-3: 2-Methylcitrate => (Z)-But-2-ene-1,2,3-tricarboxylate. 2-Methylcitrate <=> (Z)-But-2-ene-1,2,3-tricarboxylate + H2O (R04424, EC 4.2.1.79). Catalysed by 2-methylcitrate dehydratase: prpD (DABAL43B_1473).
4) (Z)-But-2-ene-1,2,3-tricarboxylate <=> (2S,3R)-3-Hydroxybutane-1,2,3-tricarboxylate. (2S,3R)-3-Hydroxybutane-1,2,3-tricarboxylate <=> (Z)-But-2-ene-1,2,3-tricarboxylate + H2O (R04425, EC 4.2.1.99). Catalysed by aconitate hydratase 2 / 2-methylisocitrate dehydratase: acnB; aconitate hydratase A / 2-methylisocitrate dehydratase: acnA3.
5) (2S,3R)-3-Hydroxybutane-1,2,3-tricarboxylate <=> Succinate. (2S,3R)-3-Hydroxybutane-1,2,3-tricarboxylate <=> Pyruvate + Succinate (R00409, EC 4.1.3.30). Catalysed by isocitrate/methylisocitrate lyase: aceA (DABAL43B_2138); methylisocitrate lyase: prpB (DABAL43B_1463).
6) Succinate <=> Fumarate. Reaction R02164 (sdhA, sdhB1, sdhB3, sdhC, sdhD), as in step 8 of module M00009.
7) Fumarate <=> (S)-Malate. Reaction R01082 (fumC), as in step 9 of module M00009.
8) (S)-Malate <=> Oxaloacetate. Reaction R00342 (mdh), as in step 10 of module M00009.

Pentose phosphate pathway, non-oxidative phase, fructose-6P => ribose-5P (module M00007, complete in this genome)
1) D-Fructose 6-phosphate + D-Glyceraldehyde 3-phosphate <=> D-Erythrose 4-phosphate + D-Xylulose 5-phosphate (R01067, EC 2.2.1.1). Catalysed by transketolase: tkt (DABAL43B_2126).
2) D-Erythrose 4-phosphate + D-Fructose 6-phosphate <=> Sedoheptulose 7-phosphate + D-Glyceraldehyde 3-phosphate. Sedoheptulose 7-phosphate + D-Glyceraldehyde 3-phosphate <=> D-Erythrose 4-phosphate + D-Fructose 6-phosphate (R08575, EC 2.2.1.2). Catalysed by transaldolase: tal (DABAL43B_1621).
3) Sedoheptulose 7-phosphate + D-Glyceraldehyde 3-phosphate <=> D-Ribose 5-phosphate + D-Xylulose 5-phosphate (R01641, EC 2.2.1.1). Catalysed by transketolase: tkt.
4) D-Xylulose 5-phosphate <=> D-Ribulose 5-phosphate. D-Ribulose 5-phosphate <=> D-Xylulose 5-phosphate (R01529, EC 5.1.3.1). Catalysed by ribulose-phosphate 3-epimerase: rpe (DABAL43B_2290).
5) D-Ribulose 5-phosphate <=> D-Ribose 5-phosphate. D-Ribose 5-phosphate <=> D-Ribulose 5-phosphate (R01056, EC 5.3.1.6). Catalysed by ribose 5-phosphate isomerase A: rpiA (DABAL43B_1351).

Glyoxylate cycle (module M00012, complete in this genome)
1) Acetyl-CoA + Oxaloacetate <=> Citrate. Reaction R00351 (gltA, prpC), as in step 1 of module M00009.
2) Citrate => cis-Aconitate. Reaction R01325 (acnA3, acnB), as in step 2 of module M00009.
3) cis-Aconitate => Isocitrate. Reaction R01900 (acnA3, acnB), as in step 2 of module M00009.
4) Isocitrate => Glyoxylate. Isocitrate <=> Succinate + Glyoxylate (R00479, EC 4.1.3.1). Catalysed by isocitrate/methylisocitrate lyase: aceA.
5) Acetyl-CoA + Glyoxylate <=> (S)-Malate. (S)-Malate + CoA <=> Acetyl-CoA + H2O + Glyoxylate (R00472, EC 2.3.3.9). Catalysed by malate synthase: glcB (DABAL43B_2158).
6) (S)-Malate <=> Oxaloacetate. Reaction R00342 (mdh), as in step 10 of module M00009.

Glycine cleavage system (module M00621, complete in this genome)
1) Glycine + Lipoylprotein <=> [Protein]-S8-aminomethyldihydrolipoyllysine + CO2 (R03425, EC 1.4.4.2). Catalysed by glycine cleavage system P protein (glycine dehydrogenase): gcvP (DABAL43B_0959).
2) [Protein]-S8-aminomethyldihydrolipoyllysine + Tetrahydrofolate <=> Dihydrolipoylprotein + 5,10-Methylenetetrahydrofolate + Ammonia (R04125, EC 2.1.2.10). Catalysed by glycine cleavage system T protein (aminomethyltransferase): gcvT (DABAL43B_0963).
3) Dihydrolipoylprotein => Lipoylprotein. Dihydrolipoylprotein + NAD+ <=> Lipoylprotein + NADH + H+ (R03815, EC 1.8.1.4). Catalysed by dihydrolipoyl dehydrogenase: lpd, DABAL43B_0930.
4) From the substrate of step 2: Glycine + Tetrahydrofolate => Ammonia + 5,10-Methylenetetrahydrofolate. Glycine + Tetrahydrofolate + NAD+ <=> 5,10-Methylenetetrahydrofolate + Ammonia + CO2 + NADH + H+ (R01221, EC 1.4.1.27). Catalysed by glycine cleavage system P protein (glycine dehydrogenase): gcvP; dihydrolipoyl dehydrogenase: lpd, DABAL43B_0930; glycine cleavage system T protein (aminomethyltransferase): gcvT; glycine cleavage system H protein: gcvH (DABAL43B_0962).

Serine biosynthesis, glycerate-3P => serine (module M00020, complete in this genome)
1) 3-Phospho-D-glycerate => 3-Phosphonooxypyruvate. 3-Phospho-D-glycerate + NAD+ <=> 3-Phosphonooxypyruvate + NADH + H+ (R01513, EC 1.1.1.95). Catalysed by D-3-phosphoglycerate dehydrogenase / 2-oxoglutarate reductase: serA (DABAL43B_0469).
2) 3-Phosphonooxypyruvate => O-Phospho-L-serine. O-Phospho-L-serine + 2-Oxoglutarate <=> 3-Phosphonooxypyruvate + L-Glutamate (R04173, EC 2.6.1.52). Catalysed by phosphoserine aminotransferase: serC (DABAL43B_1382).
3) O-Phospho-L-serine => L-Serine. O-Phospho-L-serine + H2O <=> L-Serine + Orthophosphate (R00582, EC 3.1.3.3). Catalysed by phosphoserine phosphatase: serB (DABAL43B_2451).

Phosphate acetyltransferase-acetate kinase pathway, acetyl-CoA => acetate (module M00579, complete in this genome)
1) Acetyl-CoA <=> Acetyl phosphate. Acetyl-CoA + Orthophosphate <=> CoA + Acetyl phosphate (R00230, EC 2.3.1.8). Catalysed by phosphate acetyltransferase: pta (DABAL43B_0264).
2) Acetyl phosphate <=> Acetate. ATP + Acetate <=> ADP + Acetyl phosphate (R00315, EC 2.7.2.1). Catalysed by acetate kinase: ackA (DABAL43B_0265).

Reductive pentose phosphate cycle (Calvin cycle) (module M00165, partly present)
1) CO2 + D-Ribulose 1,5-bisphosphate => 3-Phospho-D-glycerate. Reaction R00024. No gene is listed for this step.
2) 3-Phospho-D-glycerate <=> 3-Phospho-D-glyceroyl phosphate. ATP + 3-Phospho-D-glycerate <=> ADP + 3-Phospho-D-glyceroyl phosphate (R01512, EC 2.7.2.3). Catalysed by phosphoglycerate kinase: pgk (DABAL43B_0784).
3) 3-Phospho-D-glyceroyl phosphate <=> D-Glyceraldehyde 3-phosphate. D-Glyceraldehyde 3-phosphate + Orthophosphate + NAD+ <=> 3-Phospho-D-glyceroyl phosphate + NADH + H+ (R01061, EC 1.2.1.12). Catalysed by glyceraldehyde 3-phosphate dehydrogenase (phosphorylating): gapA (DABAL43B_1961), epd (DABAL43B_2116).
4) D-Glyceraldehyde 3-phosphate <=> Glycerone phosphate (R01015, EC 5.3.1.1). Catalysed by triosephosphate isomerase (TIM): tpiA (DABAL43B_0078).
5) D-Glyceraldehyde 3-phosphate + Glycerone phosphate <=> D-Fructose 1,6-bisphosphate. D-Fructose 1,6-bisphosphate <=> Glycerone phosphate + D-Glyceraldehyde 3-phosphate (R01068, EC 4.1.2.13). Catalysed by fructose-bisphosphate aldolase, class I: DABAL43B_0103; fructose-bisphosphate aldolase, class II: fda (DABAL43B_0786).
6) D-Fructose 1,6-bisphosphate => D-Fructose 6-phosphate. D-Fructose 1,6-bisphosphate + H2O <=> D-Fructose 6-phosphate + Orthophosphate (R00762, EC 3.1.3.11). Catalysed by fructose-1,6-bisphosphatase I: fbp (DABAL43B_0623).
7) D-Fructose 6-phosphate + D-Glyceraldehyde 3-phosphate <=> D-Erythrose 4-phosphate + D-Xylulose 5-phosphate. Reaction R01067 (tkt), as in step 1 of module M00007.
8) D-Erythrose 4-phosphate + Glycerone phosphate => Sedoheptulose 1,7-bisphosphate. Sedoheptulose 1,7-bisphosphate <=> Glycerone phosphate + D-Erythrose 4-phosphate (R01829, EC 4.1.2.13). Catalysed by fructose-bisphosphate aldolase, class I: DABAL43B_0103; fructose-bisphosphate aldolase, class II: fda.
9) From the product of step 7: D-Erythrose 4-phosphate + D-Fructose 6-phosphate <=> Sedoheptulose 7-phosphate + D-Glyceraldehyde 3-phosphate. Reaction R08575 (tal), as in step 2 of module M00007.
10) From the product of step 8: Sedoheptulose 1,7-bisphosphate => Sedoheptulose 7-phosphate. Reaction R01845. No gene is listed for this step.
11) Sedoheptulose 7-phosphate + D-Glyceraldehyde 3-phosphate <=> D-Ribose 5-phosphate + D-Xylulose 5-phosphate. Reaction R01641 (tkt), as in step 3 of module M00007.
12) D-Ribose 5-phosphate <=> D-Ribulose 5-phosphate. Reaction R01056 (rpiA), as in step 5 of module M00007.
13) From the product of step 11: D-Xylulose 5-phosphate <=> D-Ribulose 5-phosphate. Reaction R01529 (rpe), as in step 4 of module M00007.
14) D-Ribulose 5-phosphate => D-Ribulose 1,5-bisphosphate. Reaction R01523. No gene is listed for this step.

Glycolysis (Embden-Meyerhof pathway), glucose => pyruvate (module M00001, partly present)
1) alpha-D-Glucose => alpha-D-Glucose 6-phosphate. Reaction R01786 or R02189 or R09085. No gene is listed for this step.
2) alpha-D-Glucose 6-phosphate <=> D-Fructose 6-phosphate (R13199, EC 5.3.1.9). Catalysed by glucose-6-phosphate isomerase: pgi (DABAL43B_0129).
3) D-Fructose 6-phosphate => D-Fructose 1,6-bisphosphate. Reaction R00756 or R05805. No gene is listed for this step.
4) D-Fructose 1,6-bisphosphate <=> Glycerone phosphate + D-Glyceraldehyde 3-phosphate. Reaction R01068 (DABAL43B_0103, fda), as in step 5 of module M00165.
5) Glycerone phosphate <=> D-Glyceraldehyde 3-phosphate. Reaction R01015 (tpiA), as in step 4 of module M00165.
6) D-Glyceraldehyde 3-phosphate <=> 3-Phospho-D-glyceroyl phosphate. Reaction R01061 (gapA, epd), as in step 3 of module M00165.
7) 3-Phospho-D-glyceroyl phosphate <=> 3-Phospho-D-glycerate. Reaction R01512 (pgk), as in step 2 of module M00165.
8) 3-Phospho-D-glycerate <=> 2-Phospho-D-glycerate. 2-Phospho-D-glycerate <=> 3-Phospho-D-glycerate (R01518, EC 5.4.2.12). Catalysed by 2,3-bisphosphoglycerate-independent phosphoglycerate mutase: gpmI (DABAL43B_0776).
9) 2-Phospho-D-glycerate <=> Phosphoenolpyruvate. 2-Phospho-D-glycerate <=> Phosphoenolpyruvate + H2O (R00658, EC 4.2.1.11). Catalysed by enolase 1/2/3: eno (DABAL43B_2151).
10) Phosphoenolpyruvate => Pyruvate. Reaction R00200. No gene is listed for this step.

Photorespiration (module M00532, partly present)
1) D-Ribulose 1,5-bisphosphate => 2-Phosphoglycolate + 3-Phospho-D-glycerate. Reaction R03140. No gene is listed for this step.
2) 2-Phosphoglycolate => Glycolate. Reaction R01334. No gene is listed for this step.
3) Glycolate + Oxygen => Glyoxylate + Hydrogen peroxide. Reaction R00475. No gene is listed for this step.
4) Hydrogen peroxide => Oxygen. 2 Hydrogen peroxide <=> Oxygen + 2 H2O (R00009, EC 1.11.1.6). Catalysed by catalase: katE (DABAL43B_0661), katA (DABAL43B_2295).
5) From the product of step 3: Glyoxylate + L-Glutamate => 2-Oxoglutarate + Glycine. Glycine + 2-Oxoglutarate <=> Glyoxylate + L-Glutamate (R00372, EC 2.6.1.44). Catalysed by alanine-glyoxylate transaminase / serine-glyoxylate transaminase / serine-pyruvate transaminase: sgaA (DABAL43B_1131).
  Alternative to step 5: Glyoxylate => Glycine. L-Alanine + Glyoxylate <=> Pyruvate + Glycine (R00369, EC 2.6.1.44). Catalysed by alanine-glyoxylate transaminase / serine-glyoxylate transaminase / serine-pyruvate transaminase: sgaA.
6) Glycine => L-Serine. 5,10-Methylenetetrahydrofolate + Glycine + H2O <=> Tetrahydrofolate + L-Serine (R00945, EC 2.1.2.1). Catalysed by glycine hydroxymethyltransferase: glyA (DABAL43B_0371).
7) L-Serine + Glyoxylate <=> Hydroxypyruvate + Glycine (R00588, EC 2.6.1.45). Catalysed by alanine-glyoxylate transaminase / serine-glyoxylate transaminase / serine-pyruvate transaminase: sgaA.
8) Hydroxypyruvate => D-Glycerate. D-Glycerate + NAD+ <=> Hydroxypyruvate + NADH + H+ (R01388, EC 1.1.1.29). Catalysed by glycerate dehydrogenase: DABAL43B_2603.
9) D-Glycerate => 3-Phospho-D-glycerate. Reaction R01514. No gene is listed for this step.
10) From the product of step 7: Glycine => Ammonia. Reaction R01221 (gcvP, lpd, DABAL43B_0930, gcvT, gcvH), as in step 4 of module M00621.

C4-dicarboxylic acid cycle, NADP - malic enzyme type (module M00172, partly present)
1) Phosphoenolpyruvate => Oxaloacetate. Orthophosphate + Oxaloacetate <=> H2O + Phosphoenolpyruvate + CO2 (R00345, EC 4.1.1.31). Catalysed by phosphoenolpyruvate carboxylase: ppc (DABAL43B_1543).
2) Oxaloacetate <=> (S)-Malate. Reaction R00343. No gene is listed for this step.
3) (S)-Malate <=> Pyruvate + CO2. (S)-Malate + NADP+ <=> Pyruvate + CO2 + NADPH + H+ (R00216, EC 1.1.1.40). Catalysed by malate dehydrogenase (oxaloacetate-decarboxylating)(NADP+): maeB (DABAL43B_1189).
4) Pyruvate => Phosphoenolpyruvate. Reaction R00206. No gene is listed for this step.

Further reactions
  Acetyl-CoA => Malonyl-CoA. ATP + Acetyl-CoA + HCO3- <=> ADP + Orthophosphate + Malonyl-CoA (R00742, EC 6.4.1.2). Catalysed by acetyl-CoA carboxylase, biotin carboxylase subunit: accC (DABAL43B_1672); acetyl-CoA carboxylase carboxyl transferase subunit alpha: accA (DABAL43B_0198); acetyl-CoA carboxylase carboxyl transferase subunit beta: accD (DABAL43B_0546); acetyl-CoA carboxylase biotin carboxyl carrier protein: accB3 (DABAL43B_1671).
  3-Hydroxypropionyl-CoA => Propenoyl-CoA. 3-Hydroxypropionyl-CoA <=> Propenoyl-CoA + H2O (R03045, EC 4.2.1.17). Catalysed by 3-hydroxyacyl-CoA dehydrogenase / enoyl-CoA hydratase / 3-hydroxybutyryl-CoA epimerase: DABAL43B_1139, fadB1 (DABAL43B_1517); 3-hydroxyacyl-CoA dehydrogenase / enoyl-CoA hydratase / 3-hydroxybutyryl-CoA epimerase / enoyl-CoA isomerase: fadB3 (DABAL43B_2537).
  Crotonoyl-CoA <=> (S)-3-Hydroxybutanoyl-CoA. (S)-3-Hydroxybutanoyl-CoA <=> Crotonoyl-CoA + H2O (R03026, EC 4.2.1.17). Catalysed by 3-hydroxyacyl-CoA dehydrogenase / enoyl-CoA hydratase / 3-hydroxybutyryl-CoA epimerase: DABAL43B_1139, fadB1; 3-hydroxyacyl-CoA dehydrogenase / enoyl-CoA hydratase / 3-hydroxybutyryl-CoA epimerase / enoyl-CoA isomerase: fadB3.
  (S)-3-Hydroxybutanoyl-CoA <=> Acetoacetyl-CoA. (S)-3-Hydroxybutanoyl-CoA + NAD+ <=> Acetoacetyl-CoA + NADH + H+ (R01975, EC 1.1.1.35). Catalysed by 3-hydroxyacyl-CoA dehydrogenase / enoyl-CoA hydratase / 3-hydroxybutyryl-CoA epimerase: DABAL43B_1139, fadB1; 3-hydroxyacyl-CoA dehydrogenase / enoyl-CoA hydratase / 3-hydroxybutyryl-CoA epimerase / enoyl-CoA isomerase: fadB3.
  Acetoacetyl-CoA <=> Acetyl-CoA. 2 Acetyl-CoA <=> CoA + Acetoacetyl-CoA (R00238, EC 2.3.1.9). Catalysed by acetyl-CoA C-acetyltransferase: DABAL43B_0330, DABAL43B_1138, fadA1 (DABAL43B_1518), DABAL43B_1773.
  Pyruvate => Phosphoenolpyruvate. ATP + Pyruvate + H2O <=> AMP + Phosphoenolpyruvate + Orthophosphate (R00199, EC 2.7.9.2). Catalysed by pyruvate, water dikinase: ppsA (DABAL43B_1804).
  (S)-Malate <=> Pyruvate. (S)-Malate + NAD+ <=> Pyruvate + CO2 + NADH + H+ (R00214, EC 1.1.1.38). Catalysed by malate dehydrogenase (oxaloacetate-decarboxylating): sfcA (DABAL43B_1132).
  Acetate => Acetyl-CoA. ATP + Acetate + CoA <=> AMP + Diphosphate + Acetyl-CoA (R00235, EC 6.2.1.1). Catalysed by acetyl-CoA synthetase: acsA (DABAL43B_0246), DABAL43B_1000.
  10-Formyltetrahydrofolate => 5,10-Methenyltetrahydrofolate. 5,10-Methenyltetrahydrofolate + H2O <=> 10-Formyltetrahydrofolate + H+ (R01655, EC 3.5.4.9). Catalysed by methylenetetrahydrofolate dehydrogenase (NADP+) / methenyltetrahydrofolate cyclohydrolase: folD (DABAL43B_0744).
  5,10-Methenyltetrahydrofolate => 5,10-Methylenetetrahydrofolate. 5,10-Methylenetetrahydrofolate + NADP+ <=> 5,10-Methenyltetrahydrofolate + NADPH (R01220, EC 1.5.1.5). Catalysed by methylenetetrahydrofolate dehydrogenase (NADP+) / methenyltetrahydrofolate cyclohydrolase: folD.
  5,10-Methylenetetrahydrofolate => 5-Methyltetrahydrofolate. 5-Methyltetrahydrofolate + NAD+ <=> 5,10-Methylenetetrahydrofolate + NADH + H+ (R07168, EC 1.5.1.54). Catalysed by methylenetetrahydrofolate reductase (NADH): metF (DABAL43B_1365).
  3-Oxopropanoate => Acetyl-CoA. 3-Oxopropanoate + CoA + NAD+ <=> Acetyl-CoA + CO2 + NADH + H+ (R00705, EC 1.2.1.18, 1.2.1.27). Catalysed by malonate-semialdehyde dehydrogenase (acetylating) / methylmalonate-semialdehyde dehydrogenase: mmsA1 (DABAL43B_1219).
  3-Oxopropanoate => Acetyl-CoA. 3-Oxopropanoate + CoA + NADP+ <=> Acetyl-CoA + CO2 + NADPH + H+ (R00706, EC 1.2.1.18). Catalysed by malonate-semialdehyde dehydrogenase (acetylating) / methylmalonate-semialdehyde dehydrogenase: mmsA1.
  L-Serine => O-Acetyl-L-serine. L-Serine + Acetyl-CoA <=> O-Acetyl-L-serine + CoA (R00586, EC 2.3.1.30). Catalysed by serine O-acetyltransferase: cysE (DABAL43B_1612).
  D-Ribose 5-phosphate <=> 5-Phospho-alpha-D-ribose 1-diphosphate. ATP + D-Ribose 5-phosphate <=> AMP + 5-Phospho-alpha-D-ribose 1-diphosphate (R01049, EC 2.7.6.1). Catalysed by ribose-phosphate pyrophosphokinase: prs (DABAL43B_0210).
  Pyruvate => Acetyl-CoA. Pyruvate + CoA + NAD+ <=> Acetyl-CoA + CO2 + NADH + H+ (R00209, EC 1.2.1.104). Catalysed by pyruvate dehydrogenase E1 component: aceE (DABAL43B_1791); dihydrolipoyl dehydrogenase: lpd, DABAL43B_0930; pyruvate dehydrogenase E2 component (dihydrolipoyllysine-residue acetyltransferase): aceF (DABAL43B_1790).
  2-Oxoglutarate => Succinyl-CoA. 2-Oxoglutarate + CoA + NAD+ <=> Succinyl-CoA + CO2 + NADH + H+ (R08549, EC 1.2.1.105). Catalysed by 2-oxoglutarate dehydrogenase E1 component: sucA; dihydrolipoyl dehydrogenase: lpd, DABAL43B_0930; 2-oxoglutarate dehydrogenase E2 component (dihydrolipoamide succinyltransferase): sucB.
  alpha-D-Glucose 6-phosphate <=> beta-D-Fructose 6-phosphate (R02740, EC 5.3.1.9). Catalysed by glucose-6-phosphate isomerase: pgi.
  L-Serine => Ammonia + Pyruvate. L-Serine <=> Pyruvate + Ammonia (R00220, EC 4.3.1.17, 4.3.1.19). Catalysed by L-serine dehydratase: sdaA (DABAL43B_1629); threonine dehydratase: ilvA (DABAL43B_1349).
  Formaldehyde => Formate. S-Formylglutathione + H2O <=> Formate + Glutathione (R00527, EC 3.1.2.12). Catalysed by S-formylglutathione hydrolase: fghA (DABAL43B_2292).
  Formaldehyde => Formate. S-(Hydroxymethyl)glutathione + NAD+ <=> S-Formylglutathione + NADH + H+ (R06983, EC 1.1.1.284). Catalysed by S-(hydroxymethyl)glutathione dehydrogenase / alcohol dehydrogenase: adhC (DABAL43B_2235).

Modules complete in this genome
  Serine biosynthesis, glycerate-3P => serine (M00020)
  Citrate cycle, first carbon oxidation, oxaloacetate => 2-oxoglutarate (M00010)
  Citrate cycle, second carbon oxidation, 2-oxoglutarate => oxaloacetate (M00011)
  Glyoxylate cycle (M00012)
  PRPP biosynthesis, ribose-5P => PRPP (M00005)
  Pentose phosphate pathway, non-oxidative phase, fructose-6P => ribose-5P (M00007)
  Citrate cycle (TCA cycle, Krebs cycle) (M00009)
  Glycine cleavage system (M00621)
  Phosphate acetyltransferase-acetate kinase pathway, acetyl-CoA => acetate (M00579)
  CAM (Crassulacean acid metabolism), dark (M00168)
  Pyruvate oxidation, pyruvate => acetyl-CoA (M00307)
  Methylcitrate cycle (M00982)
